One subsystem of BC05_46 (blhansen/GEM_method_review), a genome-scale metabolic model of an organism or community that the file does not name: 3 reactions and 6 genes.
The model file names no subsystems; reactions are grouped by the subsystem or pathway that their identifiers have in BiGG, VMH, KEGG or MetaCyc, so a group may be only a fragment of its pathway.

1. ATP:AMP phosphotransferase Purine metabolism EC:2.7.4.11
   ATP(4-) + dAMP(2-) <-> ADP(3-) + dADP(3-)  (cytoplasm)
   Genes: HGNC:20091 or HGNC:361 or HGNC:362 or HGNC:363 or HGNC:365

2. Xanthine:NAD+ oxidoreductase Purine metabolism EC:1.17.1.4
   water + hypoxanthine + NAD(1-) -> proton + NADH(2-) + 9H-xanthine  (cytoplasm)
   Genes: HGNC:12805

3. Hypoxanthine:oxygen oxidoreductase Purine metabolism EC:1.17.3.2
   water + hypoxanthine + dioxygen -> hydrogen peroxide + 9H-xanthine  (cytoplasm)
   Genes: HGNC:12805

Genes: HGNC:20091, HGNC:361, HGNC:362, HGNC:363, HGNC:365, HGNC:12805

Subsystem: Nucleotide interconversion